A KEGG organism pathway
Organism: Moraxella nasibovis (Prokaryotes > Bacteria > other Gammaproteobacteria > Moraxella)
Derived from the reference map by orthology, which does not show that the pathway is active here.

[Reaction sequence 1]
Step 1: Pyruvate => (S)-2-Acetolactate. (S)-2-Acetolactate + CO2 <=> 2 Pyruvate (R00226, EC 2.2.1.6). Catalysed by acetolactate synthase I/II/III large subunit: LU290_08720; acetolactate synthase I/III small subunit: ilvN (LU290_08715).
Step 2: (S)-2-Acetolactate <=> 3-Hydroxy-3-methyl-2-oxobutanoic acid (R05071, EC 1.1.1.86). Catalysed by ketol-acid reductoisomerase: ilvC (LU290_08710).
Step 3: 3-Hydroxy-3-methyl-2-oxobutanoic acid => (R)-2,3-Dihydroxy-3-methylbutanoate. (R)-2,3-Dihydroxy-3-methylbutanoate + NADP+ <=> 3-Hydroxy-3-methyl-2-oxobutanoic acid + NADPH + H+ (R04440, EC 1.1.1.86). Catalysed by ketol-acid reductoisomerase: ilvC.
* Alternative to steps 2-3: (S)-2-Acetolactate => (R)-2,3-Dihydroxy-3-methylbutanoate. (R)-2,3-Dihydroxy-3-methylbutanoate + NADP+ <=> (S)-2-Acetolactate + NADPH + H+ (R04439, EC 1.1.1.86). Catalysed by ketol-acid reductoisomerase: ilvC.
Step 4: (R)-2,3-Dihydroxy-3-methylbutanoate => 3-Methyl-2-oxobutanoic acid. (R)-2,3-Dihydroxy-3-methylbutanoate <=> 3-Methyl-2-oxobutanoic acid + H2O (R04441, EC 4.2.1.9). Catalysed by dihydroxy-acid dehydratase: ilvD (LU290_04670).
Step 5: 3-Methyl-2-oxobutanoic acid <=> L-Valine. L-Valine + 2-Oxoglutarate <=> 3-Methyl-2-oxobutanoic acid + L-Glutamate (R01214, EC 2.6.1.42). Catalysed by branched-chain amino acid aminotransferase: LU290_04470.
Step 6: New starting compound: 2-Oxobutanoate => (S)-2-Aceto-2-hydroxybutanoate. Pyruvate + 2-Oxobutanoate <=> (S)-2-Aceto-2-hydroxybutanoate + CO2 (R08648, EC 2.2.1.6). Catalysed by acetolactate synthase I/II/III large subunit: LU290_08720; acetolactate synthase I/III small subunit: ilvN.
Step 7: (S)-2-Aceto-2-hydroxybutanoate <=> (R)-3-Hydroxy-3-methyl-2-oxopentanoate (R05069, EC 1.1.1.86). Catalysed by ketol-acid reductoisomerase: ilvC.
Step 8: (R)-3-Hydroxy-3-methyl-2-oxopentanoate => (R)-2,3-Dihydroxy-3-methylpentanoate. (R)-2,3-Dihydroxy-3-methylpentanoate + NADP+ <=> (R)-3-Hydroxy-3-methyl-2-oxopentanoate + NADPH + H+ (R05068, EC 1.1.1.86). Catalysed by ketol-acid reductoisomerase: ilvC.
Step 9: (R)-2,3-Dihydroxy-3-methylpentanoate => (S)-3-Methyl-2-oxopentanoic acid. (R)-2,3-Dihydroxy-3-methylpentanoate <=> (S)-3-Methyl-2-oxopentanoic acid + H2O (R05070, EC 4.2.1.9). Catalysed by dihydroxy-acid dehydratase: ilvD.
Step 10: (S)-3-Methyl-2-oxopentanoic acid <=> L-Isoleucine. L-Isoleucine + 2-Oxoglutarate <=> (S)-3-Methyl-2-oxopentanoic acid + L-Glutamate (R02199, EC 2.6.1.42). Catalysed by branched-chain amino acid aminotransferase: LU290_04470.

[Reaction sequence 2]
Step 1: Oxaloacetate + Acetyl-CoA => Citrate. Citrate + CoA <=> Acetyl-CoA + H2O + Oxaloacetate (R00351, EC 2.3.3.1, 2.3.3.5). Catalysed by citrate synthase: gltA (LU290_00290); 2-methylcitrate synthase: prpC (LU290_08360).
Step 2: Citrate => Isocitrate. Citrate <=> cis-Aconitate + H2O (R01325, EC 4.2.1.3). Catalysed by aconitate hydratase 2 / 2-methylisocitrate dehydratase: acnB (LU290_07515). Then: Isocitrate <=> cis-Aconitate + H2O (R01900, EC 4.2.1.3). Catalysed by aconitate hydratase 2 / 2-methylisocitrate dehydratase: acnB. Alternatively: Citrate <=> Isocitrate (R01324, EC 4.2.1.3). Catalysed by aconitate hydratase 2 / 2-methylisocitrate dehydratase: acnB.
Step 3: Isocitrate => 2-Oxoglutarate. Isocitrate + NADP+ <=> Oxalosuccinate + NADPH + H+ (R01899, EC 1.1.1.42). Catalysed by isocitrate dehydrogenase: LU290_07370. Then: Oxalosuccinate <=> 2-Oxoglutarate + CO2 (R00268, EC 1.1.1.42). Catalysed by isocitrate dehydrogenase: LU290_07370. Alternatively: Isocitrate + NADP+ <=> 2-Oxoglutarate + CO2 + NADPH + H+ (R00267, EC 1.1.1.42). Catalysed by isocitrate dehydrogenase: LU290_07370.

[Reaction sequence 3]
Step 1: L-Glutamate => N-Acetyl-L-glutamate. Acetyl-CoA + L-Glutamate <=> CoA + N-Acetyl-L-glutamate (R00259, EC 2.3.1.1). Catalysed by glutamate N-acetyltransferase / amino-acid N-acetyltransferase: argJ (LU290_05905); amino-acid N-acetyltransferase: argA (LU290_09695).
Step 2: N-Acetyl-L-glutamate => N-Acetyl-L-glutamate 5-phosphate. ATP + N-Acetyl-L-glutamate <=> ADP + N-Acetyl-L-glutamate 5-phosphate (R02649, EC 2.7.2.8). Catalysed by acetylglutamate kinase: argB (LU290_02990).
Step 3: N-Acetyl-L-glutamate 5-phosphate => N-Acetyl-L-glutamate 5-semialdehyde. N-Acetyl-L-glutamate 5-semialdehyde + Orthophosphate + NADP+ <=> N-Acetyl-L-glutamate 5-phosphate + NADPH + H+ (R03443, EC 1.2.1.38). Catalysed by N-acetyl-gamma-glutamyl-phosphate reductase: argC (LU290_04080).
Step 4: N-Acetyl-L-glutamate 5-semialdehyde => N-Acetylornithine. N-Acetylornithine + 2-Oxoglutarate <=> N-Acetyl-L-glutamate 5-semialdehyde + L-Glutamate (R02283, EC 2.6.1.11). Catalysed by acetylornithine/N-succinyldiaminopimelate aminotransferase: LU290_06170.
Step 5: N-Acetylornithine => L-Ornithine. N-Acetylornithine + L-Glutamate <=> L-Ornithine + N-Acetyl-L-glutamate (R02282, EC 2.3.1.35). Catalysed by glutamate N-acetyltransferase / amino-acid N-acetyltransferase: argJ.

[Reaction sequence 4]
Step 1: 3-Methyl-2-oxobutanoic acid + Acetyl-CoA => alpha-Isopropylmalate. alpha-Isopropylmalate + CoA <=> Acetyl-CoA + 3-Methyl-2-oxobutanoic acid + H2O (R01213, EC 2.3.3.13). Catalysed by 2-isopropylmalate synthase: leuA (LU290_04805).
Step 2: alpha-Isopropylmalate => (2R,3S)-3-Isopropylmalate. alpha-Isopropylmalate <=> 2-Isopropylmaleate + H2O (R03968, EC 4.2.1.33). Catalysed by 3-isopropylmalate/(R)-2-methylmalate dehydratase large subunit: leuC (LU290_05810); 3-isopropylmalate/(R)-2-methylmalate dehydratase small subunit: leuD (LU290_05785). Then: (2R,3S)-3-Isopropylmalate <=> 2-Isopropylmaleate + H2O (R04001, EC 4.2.1.33). Catalysed by 3-isopropylmalate/(R)-2-methylmalate dehydratase large subunit: leuC; 3-isopropylmalate/(R)-2-methylmalate dehydratase small subunit: leuD.
Step 3: (2R,3S)-3-Isopropylmalate => 4-Methyl-2-oxopentanoate. (2R,3S)-3-Isopropylmalate + NAD+ <=> (2S)-2-Isopropyl-3-oxosuccinate + NADH + H+ (R04426, EC 1.1.1.85). Catalysed by 3-isopropylmalate dehydrogenase: leuB (LU290_05775). Then: 4-Methyl-2-oxopentanoate + CO2 <=> (2S)-2-Isopropyl-3-oxosuccinate (R01652). Non-enzymatic.

[Reaction sequence 5 (genes listed for only part of it)]
Step 1: L-Aspartate => 4-Phospho-L-aspartate. ATP + L-Aspartate <=> ADP + 4-Phospho-L-aspartate (R00480, EC 2.7.2.4). Catalysed by aspartate kinase: LU290_05560.
Step 2: 4-Phospho-L-aspartate => L-Aspartate 4-semialdehyde. L-Aspartate 4-semialdehyde + Orthophosphate + NADP+ <=> 4-Phospho-L-aspartate + NADPH + H+ (R02291, EC 1.2.1.11). Catalysed by aspartate-semialdehyde dehydrogenase: asd (LU290_03730).
Step 3: L-Aspartate 4-semialdehyde => L-2,4-Diaminobutanoate. L-Glutamate + L-Aspartate 4-semialdehyde <=> 2-Oxoglutarate + L-2,4-Diaminobutanoate (R06977, EC 2.6.1.76). Catalysed by diaminobutyrate-2-oxoglutarate transaminase: LU290_07510.
Step 4: L-2,4-Diaminobutanoate => N(gamma)-Acetyldiaminobutyrate. Reaction R06978. No gene is listed for this step.
Step 5: N(gamma)-Acetyldiaminobutyrate => Ectoine. Reaction R06979. No gene is listed for this step.

[Reaction sequence 6 (genes listed for only part of it)]
Step 1: Pyruvate => (R)-2-Methylmalate. Reaction R07399. No gene is listed for this step.
Step 2: (R)-2-Methylmalate => 2-Methylmaleate. (R)-2-Methylmalate <=> 2-Methylmaleate + H2O (R03896, EC 4.2.1.35). Catalysed by 3-isopropylmalate/(R)-2-methylmalate dehydratase large subunit: leuC; 3-isopropylmalate/(R)-2-methylmalate dehydratase small subunit: leuD.
Step 3: 2-Methylmaleate => D-erythro-3-Methylmalate. 2-Methylmaleate + H2O <=> D-erythro-3-Methylmalate (R03898, EC 4.2.1.35). Catalysed by 3-isopropylmalate/(R)-2-methylmalate dehydratase large subunit: leuC; 3-isopropylmalate/(R)-2-methylmalate dehydratase small subunit: leuD.
Step 4: D-erythro-3-Methylmalate => 2-Oxobutanoate. 2-Oxobutanoate + CO2 + NADH + H+ <=> D-erythro-3-Methylmalate + NAD+ (R00994, EC 1.1.1.85). Catalysed by 3-isopropylmalate dehydrogenase: leuB.

[Further reactions]
* 2-Oxoglutarate <=> L-Glutamate. L-Alanine + 2-Oxoglutarate <=> Pyruvate + L-Glutamate (R00258, EC 2.6.1.2). Catalysed by alanine-synthesizing transaminase: LU290_03945.
* 2-Oxoglutarate => Succinyl-CoA. 2-Oxoglutarate + CoA + NAD+ <=> Succinyl-CoA + CO2 + NADH + H+ (R08549, EC 1.2.1.105). Catalysed by 2-oxoglutarate dehydrogenase E1 component: LU290_00315; dihydrolipoyl dehydrogenase: lpdA (LU290_00325); 2-oxoglutarate dehydrogenase E2 component (dihydrolipoamide succinyltransferase): odhB (LU290_00320).
* 2-Oxoadipate => Glutaryl-CoA. 2-Oxoadipate + CoA + NAD+ <=> Glutaryl-CoA + CO2 + NADH + H+ (R01933, EC 1.2.1.-). Catalysed by dihydrolipoyl dehydrogenase: lpdA; 2-oxoglutarate dehydrogenase E2 component (dihydrolipoamide succinyltransferase): odhB.
* Pyruvate => Acetyl-CoA. Pyruvate + CoA + NAD+ <=> Acetyl-CoA + CO2 + NADH + H+ (R00209, EC 1.2.1.104). Catalysed by pyruvate dehydrogenase E1 component: aceE (LU290_05870); dihydrolipoyl dehydrogenase: lpdA; pyruvate dehydrogenase E2 component (dihydrolipoyllysine-residue acetyltransferase): LU290_05865.
* 3-Methyl-2-oxobutanoic acid => 2-Methylpropanoyl-CoA. 3-Methyl-2-oxobutanoic acid + CoA + NAD+ <=> 2-Methylpropanoyl-CoA + CO2 + NADH + H+ (R01210, EC 1.2.1.25). Catalysed by dihydrolipoyl dehydrogenase: lpdA.
* 2-Oxobutanoate <=> (S)-2-Aminobutanoate. (S)-2-Aminobutanoate + 2-Oxoglutarate <=> 2-Oxobutanoate + L-Glutamate (R10991, EC 2.6.1.42). Catalysed by branched-chain amino acid aminotransferase: LU290_04470.
* (S)-3-Methyl-2-oxopentanoic acid => (S)-2-Methylbutanoyl-CoA. (S)-3-Methyl-2-oxopentanoic acid + CoA + NAD+ <=> (S)-2-Methylbutanoyl-CoA + CO2 + NADH + H+ (R03171, EC 1.2.1.25). Catalysed by dihydrolipoyl dehydrogenase: lpdA.
* alpha-Isopropylmalate => (2R,3S)-3-Isopropylmalate. (2R,3S)-3-Isopropylmalate <=> alpha-Isopropylmalate (R10170, EC 4.2.1.33). Catalysed by 3-isopropylmalate/(R)-2-methylmalate dehydratase large subunit: leuC; 3-isopropylmalate/(R)-2-methylmalate dehydratase small subunit: leuD.
* (2R,3S)-3-Isopropylmalate => 4-Methyl-2-oxopentanoate. (2R,3S)-3-Isopropylmalate + NAD+ <=> 4-Methyl-2-oxopentanoate + CO2 + NADH + H+ (R10052, EC 1.1.1.85). Catalysed by 3-isopropylmalate dehydrogenase: leuB.
* 4-Methyl-2-oxopentanoate <=> L-Leucine. L-Leucine + 2-Oxoglutarate <=> 4-Methyl-2-oxopentanoate + L-Glutamate (R01090, EC 2.6.1.42). Catalysed by branched-chain amino acid aminotransferase: LU290_04470.
* 4-Methyl-2-oxopentanoate => 3-Methylbutanoyl-CoA. 4-Methyl-2-oxopentanoate + CoA + NAD+ <=> 3-Methylbutanoyl-CoA + CO2 + NADH + H+ (R01651, EC 1.2.1.25). Catalysed by dihydrolipoyl dehydrogenase: lpdA.
* 2-(2'-Methylthio)ethylmalic acid <=> 3-(2'-Methylthio)ethylmalic acid (R08620, EC 4.2.1.170). Catalysed by 3-isopropylmalate/(R)-2-methylmalate dehydratase large subunit: leuC.
* Links 2-Oxo-5-methylthiopentanoic acid and Homomethionine. 2-Oxo-5-methylthiopentanoic acid + L-Amino acid <=> Homomethionine + 2-Oxo acid (R08622, EC 2.6.1.-). Catalysed by branched-chain amino acid aminotransferase: LU290_04470.
* 2-(3'-Methylthio)propylmalic acid <=> 3-(3'-Methylthio)propylmalic acid (R08624, EC 4.2.1.170). Catalysed by 3-isopropylmalate/(R)-2-methylmalate dehydratase large subunit: leuC.
* Links 2-Oxo-6-methylthiohexanoic acid and Dihomomethionine. 2-Oxo-6-methylthiohexanoic acid + L-Amino acid <=> Dihomomethionine + 2-Oxo acid (R08626, EC 2.6.1.-). Catalysed by branched-chain amino acid aminotransferase: LU290_04470.
* 2-(4'-Methylthio)butylmalic acid <=> 3-(4'-Methylthio)butylmalic acid (R08628, EC 4.2.1.170). Catalysed by 3-isopropylmalate/(R)-2-methylmalate dehydratase large subunit: leuC.
* 2-(5'-Methylthio)pentylmalic acid <=> 3-(5'-Methylthio)pentylmalic acid (R08634, EC 4.2.1.170). Catalysed by 3-isopropylmalate/(R)-2-methylmalate dehydratase large subunit: leuC.
* 2-(6'-Methylthio)hexylmalic acid <=> 3-(6'-Methylthio)hexylmalic acid (R08641, EC 4.2.1.170). Catalysed by 3-isopropylmalate/(R)-2-methylmalate dehydratase large subunit: leuC.
* 2-(7'-Methylthio)heptylmalic acid <=> 3-(7'-Methylthio)heptylmalic acid (R08645, EC 4.2.1.170). Catalysed by 3-isopropylmalate/(R)-2-methylmalate dehydratase large subunit: leuC.

This pathway is 2-Oxocarboxylic acid metabolism - Moraxella nasibovis.
KEGG pathway mnj01210
Class: Pathway map

[Modules complete in this genome]
* Valine/isoleucine biosynthesis, pyruvate => valine / 2-oxobutanoate => isoleucine (M00019)
* Ornithine biosynthesis, glutamate => ornithine (M00028)
* Citrate cycle, first carbon oxidation, oxaloacetate => 2-oxoglutarate (M00010)
* Citrate cycle, second carbon oxidation, 2-oxoglutarate => oxaloacetate (M00011)
* Leucine biosynthesis, 2-oxoisovalerate => 2-oxoisocaproate (M00432)
* Pyruvate oxidation, pyruvate => acetyl-CoA (M00307)
